Valine, leucine, and isoleucine metabolism in Campylobacter upsaliensis JV21
Subsystem of AGORA 1.03 Campylobacter upsaliensis JV21, a genome-scale metabolic model of Campylobacter upsaliensis JV21. It holds 11 reactions and 5 genes.

reaction | equation | compartment | EC | gene rule | PMID
(R)-2,3-Dihydroxy-3-methylpentanoate:NADP+ oxidoreductase | (R)-2,3-Dihydroxy-3-methylpentanoate + NADP+ ⇌ (R)-3-Hydroxy-3-methyl-2-oxopentanoate + H+ + NADPH | cytosol | - | 888826.3.peg.358 | -
(S)-2-Aceto-2-hydroxybutanoate isomerase | (S)-2-Aceto-2-hydroxybutanoate ⇌ (R)-3-Hydroxy-3-methyl-2-oxopentanoate | cytosol | - | 888826.3.peg.358 | -
Isoleucine Transaminase | 2-Oxoglutarate + L-isoleucine ⇌ 3-methyl-2-oxopentanoate + L-glutamate(1-) | cytosol | 2.6.1.42 | 888826.3.peg.1424 | -
Leucine Transaminase | 2-Oxoglutarate + L-leucine ⇌ 4-methyl-2-oxopentanoate + L-glutamate(1-) | cytosol | 2.6.1.42, 2.6.1.6, 2.6.1.67 | 888826.3.peg.1424 | -
Valine Transaminase | 2-Oxoglutarate + L-valine ⇌ 3-methyl-2-oxobutanoate + L-glutamate(1-) | cytosol | 2.6.1.42, 2.6.1.6 | 888826.3.peg.1424 | -
ketol-acid reductoisomerase (2,3-dihydroxy-3-methylbutanoate) | (R)-2,3-Dihydroxy-3-methylbutanoate + NADP+ ⇌ (S)-2-Acetolactate + H+ + NADPH | cytosol | 1.1.1.383, 1.1.1.86 | 888826.3.peg.358 | -
(S)-2-Acetolactate isomerase | (S)-2-Acetolactate ⇌ 2-Oxo-3-hydroxyisovalerate | cytosol | - | 888826.3.peg.358 | -
ketol-acid reductoisomerase (2,3-dihydroxy-3-methylbutanoate) | (R)-2,3-Dihydroxy-3-methylbutanoate + NADP+ ⇌ 2-Oxo-3-hydroxyisovalerate + H+ + NADPH | cytosol | - | 888826.3.peg.358 | -
2-Methylacetyl-CoA thiolase | 2-methylacetoacetyl-CoA(4-) + CoA → Acetyl-CoA + Propanoyl-CoA | cytosol | 2.3.1.16, 2.3.1.9 | 888826.3.peg.671 | -
3-oxoacid CoA-transferase (Succinyl-CoA: acetoacetate) | acetoacetate + Succinyl-CoA → Acetoacetyl-CoA + Succinate | cytosol | 2.8.3.5 | 888826.3.peg.669 and 888826.3.peg.670 | -
2-Oxo-4-methyl-3-carboxypentanoate decarboxylation | 3-Carboxy-4-methyl-2-oxopentanoate + H+ → 4-methyl-2-oxopentanoate + CO2 | cytosol | 1.1.1.85 | - | -